Path2Models BMID000000142261: Lysine degradation
Organism: Chlamydia psittaci MN
2 reactions and 3 genes.
The model assigns no subsystems; reactions are grouped by the KEGG pathway of their KEGG reaction, so a group may be only a fragment of its pathway. Arrows are two-way because the pipeline did not curate directions.

1. 2-Oxoadipate:lipoamde 2-oxidoreductase(decarboxylating and acceptor-succinylating) (MNXR48472_i), EC 1.2.4.2
   2 H(+) + 2-oxoadipate(2-) + Enzyme N6-(lipoyl)lysine ⇌ CO(2) + [Dihydrolipoyllysine-residue succinyltransferase] S-glutaryldihydrolipoyllysine  (intracellular)
   Genes: B599_0455

2. Glutaryl-CoA:dihydrolipoamide S-succinyltransferase (MNXR15077_i), EC 2.3.1.61
   dihydrolipoylprotein + glutaryl-CoA(5-) ⇌ CoA + [Dihydrolipoyllysine-residue succinyltransferase] S-glutaryldihydrolipoyllysine  (intracellular)
   Genes: B599_0246 or B599_0456